A KEGG organism pathway
Organism: Janthinobacterium sp. Marseille (Prokaryotes > Bacteria > Betaproteobacteria > Janthinobacterium)
Derived from the reference map by orthology, which does not show that the pathway is active here.
Only part of this genome's gene assignments is listed here.

Interactions and regulation (reference wiring, genes placed by orthology):
- mma_0333 [MMAB] activates Cob(II)alamin by binding.

Genes:
- metH (mma_0149): 5-methyltetrahydrofolate--homocysteine methyltransferase [K00548; EC 2.1.1.13]
- mma_0333: cob(I)alamin adenosyltransferase [K00798; EC 2.5.1.17]

This pathway is Cobalamin transport and metabolism - Janthinobacterium sp. Marseille.
KEGG pathway mms04980
Class: Organismal Systems > Digestive system
